One subsystem of 28189.7 (emmamglass/PATHGENN), a genome-scale metabolic model of Capnocytophaga cynodegmi: 33 reactions.
The model file names no subsystems; reactions are grouped by the subsystem or pathway that their identifiers have in BiGG, VMH, KEGG or MetaCyc, so a group may be only a fragment of its pathway.

1. TRANS-RXN0-240.cp
   BIOT [extracellular] => BIOT [cytosol]

2. Pyridoxine active transporter
   Pyridoxol [extracellular] + H2O [cytosol] + ATP [cytosol] => ADP [cytosol] + Phosphate [cytosol] + H+ [cytosol] + Pyridoxol [cytosol]

3. L-cysteine transport via diffusion (extracellular to periplasm)
   L-Cysteine [extracellular] => L-Cysteine [cytosol]

4. Nicotinamide Transport
   Nicotinamide [extracellular] => Nicotinamide [cytosol]

5. phosphate transport via diffusion (extracellular to periplasm)
   Phosphate [extracellular] => Phosphate [cytosol]

6. L-lysine transport via diffusion (extracellular to periplasm)
   L-Lysine [extracellular] => L-Lysine [cytosol]

7. magnesium transport in/out via permease (no H+), EC 1.A.35.-.-
   Mg [extracellular] => Mg [cytosol]

8. Trans-Rxnbwi-115362.Ce.Maizeexp.Val_Val
   L-Valine [extracellular] => L-Valine [cytosol]

9. L-histidine transport via diffusion (extracellular to periplasm)
   L-Histidine [extracellular] => L-Histidine [cytosol]

10. calcium (Ca+2) transport via diffusion (extracellular to periplasm)
   Ca2+ [extracellular] => Ca2+ [cytosol]

11. L-methionine transport via diffusion (extracellular to periplasm)
   L-Methionine [extracellular] => L-Methionine [cytosol]

12. chloride (Cl-1) transport via diffusion (extracellular to periplasm)
   Cl- [extracellular] => Cl- [cytosol]

13. L-isoleucine transport via diffusion (extracellular to periplasm)
   L-Isoleucine [extracellular] => L-Isoleucine [cytosol]

14. tryptophan uptake
   L-Tryptophan [extracellular] => L-Tryptophan [cytosol]

15. -
   L-Proline [extracellular] + L-Glutamate [extracellular] => L-Glutamate [cytosol] + L-Proline [cytosol]

16. L-tyrosine transport via diffusion (extracellular to periplasm)
   L-Tyrosine [extracellular] => L-Tyrosine [cytosol]

17. Folate Transport (Plasma Membrane)
   Folate [extracellular] => Folate [cytosol]

18. manganese transport in via permease (no H+)
   Mn2+ [extracellular] => Mn2+ [cytosol]

19. L-arginine transport via diffusion (extracellular to periplasm)
   L-Arginine [extracellular] => L-Arginine [cytosol]

20. L-leucine transport via diffusion (extracellular to periplasm)
   L-Leucine [extracellular] => L-Leucine [cytosol]

21. Potassium uptake, EC 1.A.1.-.-
   K+ [extracellular] => K+ [cytosol]

22. Riboflavin permease
   Riboflavin [extracellular] => Riboflavin [cytosol]

23. cobalt (Co+2) transport via diffusion (extracellular to periplasm)
   Co2+ [extracellular] => Co2+ [cytosol]

24. L-threonine transport via diffusion (extracellular to periplasm)
   L-Threonine [extracellular] => L-Threonine [cytosol]

25. glucose transport via diffusion (extracellular to periplasm)
   D-Glucose [extracellular] => D-Glucose [cytosol]

26. Na+ Glutamine symporter
   L-Glutamine [extracellular] + Na+ [extracellular] => L-Glutamine [cytosol] + Na+ [cytosol]

27. aspartate-glutamate peroxisomal shuttle
   L-Glutamate [extracellular] + L-Aspartate [extracellular] => L-Glutamate [cytosol] + L-Aspartate [cytosol]

28. Alanine-Sodium Symporter
   L-Alanine [extracellular] + Na+ [extracellular] => L-Alanine [cytosol] + Na+ [cytosol]

29. L-phenylalanine transport via diffusion (extracellular to periplasm)
   L-Phenylalanine [extracellular] => L-Phenylalanine [cytosol]

30. Asparagine/Na+ symporter
   L-Asparagine [extracellular] + Na+ [extracellular] => L-Asparagine [cytosol] + Na+ [cytosol]

31. Hypoxanthine transport via diffusion (extracellular to periplasm)
   HYXN [extracellular] => HYXN [cytosol]

32. L-serine via sodium symport (periplasm)
   L-Serine [extracellular] + Na+ [extracellular] => L-Serine [cytosol] + Na+ [cytosol]

33. glycine transport in via sodium symport (periplasm)
   Glycine [extracellular] + Na+ [extracellular] => Glycine [cytosol] + Na+ [cytosol]

Subsystem: Transport